One subsystem of AGORA2 Escherichia coli MS 187 1, a genome-scale metabolic model of Escherichia coli MS 187 1, version 2.01: 15 reactions and 15 genes.

- D-ribulose 5-phosphate(2-) → 3,4-dihydroxy-2-butanone 4-phosphate + Formate + H+ in the cytosol. 3,4-Dihydroxy-2-butanone-4-phosphate synthase (EC 4.1.99.12), encoded by 749547.3.3984_6.peg. MetaNetX MNXR26412.
- 4-(1-D-Ribitylamino)-5-aminouracil + 3,4-dihydroxy-2-butanone 4-phosphate → 6,7-Dimethyl-8-(1-D-ribityl)lumazine + 2 H2O + phosphate in the cytosol. riboflavin synthase (EC 2.5.1.9), encoded by 749547.3.2498_8.peg. MetaNetX MNXR82301.
- 2 6,7-Dimethyl-8-(1-D-ribityl)lumazine → 4-(1-D-Ribitylamino)-5-aminouracil + Riboflavin in the cytosol. riboflavin synthase (EC 2.5.1.9), encoded by 749547.3.3027_10.peg. MetaNetX MNXR84099.
- CTP + Riboflavin ⇌ CDP + FMN + H+ in the cytosol. CTP:riboflavin 5-phosphotransferase, encoded by WP_001300387.1.
- ATP + FMN + H+ → FAD + Diphosphate in the cytosol. FMN Adenylyltransferase (EC 2.7.7.2), encoded by 749547.3.1006_17_19.peg. Rhea 17240; KEGG R00161; MetaNetX MNXR95501.
- FMN + H+ + NADH → Reduced FMN + NAD+ in the cytosol. FMN reductase (EC 1.5.1.29), encoded by HMPREF9550_RS11440 or WP_001028095.1. MetaNetX MNXR69003.
- ATP + Riboflavin → ADP + FMN + H+ in the cytosol. Riboflavin Kinase (EC 2.7.1.26), encoded by 749547.3.1006_17_19.peg. KEGG R00549; MetaNetX MNXR103429.
- 2,5-Diamino-6-(ribosylamino)-4-(3H)-pyrimidinone 5-phosphate + H2O + H+ → 5-Amino-6-(5-phosphoribosylamino)uracil + Ammonium in the cytosol. diaminohydroxyphosphoribosylaminopryrimidine deaminase (25drapp) (EC 3.5.4.26), encoded by 749547.3.2499_2_5.peg.
- 5-Amino-6-(5-phosphoribosylamino)uracil + H+ + NADPH → 5-Amino-6-(5-phosphoribitylamino)uracil + NADP+ in the cytosol. 5-amino-6-(5-phosphoribosylamino)uracil reductase (EC 1.1.1.193), encoded by 749547.3.2499_2_5.peg. MetaNetX MNXR745.
- 5-Amino-6-(5-phosphoribitylamino)uracil + H2O → 4-(1-D-Ribitylamino)-5-aminouracil + phosphate in the cytosol. pyrimidine phosphatase (EC 3.1.3.-), no gene assigned. MetaNetX MNXR4352.
- 4 Fe2+ + 4 H+ + O2 → 4 Fe3+ + 2 H2O in the cytosol. Ferroxidase (EC 1.16.3.1), encoded by HMPREF9550_RS12565. MetaNetX MNXR2250.
- GTP + 3 H2O → 2,5-Diamino-6-hydroxy-4-(5-phosphoribosylamino)-pyrimidine + Formate + 2 H+ + Diphosphate in the cytosol. GTP cyclohydrolase II (EC 3.5.4.25), encoded by 749547.3.154.peg. MetaNetX MNXR2835.
- 2,5-Diamino-6-hydroxy-4-(5-phosphoribosylamino)-pyrimidine + H2O + H+ → 5-Amino-6-(5-phosphoribosylamino)uracil + Ammonium in the cytosol. diaminohydroxyphosphoribosylaminopyrimidine deaminase (EC 3.5.4.26), encoded by HMPREF9550_RS08755 and HMPREF9550_RS08755. MetaNetX MNXR82287.
- ATP + GTP → AMP + Guanosine 3-diphosphate 5-triphosphate + H+ in the cytosol. GTP diphosphokinase (EC 2.7.6.5), encoded by HMPREF9550_RS04850 or HMPREF9550_RS18725 or WP_000226815.1. MetaNetX MNXR69192.
- H2O + NMN → phosphate + N-Ribosylnicotinamide in the cytosol. 5-Nucleotidase (dTMP) (EC 3.1.3.35, 3.1.3.5, 3.1.3.89), encoded by HMPREF9550_RS09090. MetaNetX MNXR15016.

Subsystem: Vitamin B2 metabolism